Model Exported from COBRA Toolbox (emilpaulitz/PCM): Steroid biosynthesis
Organism: an organism or community that the file does not name
3 reactions and 16 genes.

1. S-adenosyl-L-methionine:24-methylenelophenol C-methyltransferase, EC 2.1.1.143
   S-Adenosylmethionine + 24-Methylenelophenol → Adenosylhomocysteine + H+, proton + 24-Ethylidenelophenol  (chloroplast)
   Genes: lcl_NC_048433.1_prot_XP_034678878.1_297 or lcl_NC_048448.1_prot_XP_034677011.1_249
   Note: Evidence and GPR from Uniprot or BRENDA

2. lanosterol D24-reductase, EC 1.3.1.72
   Nicotinamide adenine dinucleotide phosphate - reduced + H+, proton + 5alpha-Cholesta-7,24-dien-3beta-ol → Nicotinamide adenine dinucleotide phosphate + Lathosterol  (chloroplast)
   Genes: Potri.008G084800 or Potri.010G170000
   Note: Evidence and GPR from Uniprot or BRENDA

3. S-adenosyl-L-methionine:zymosterol C-methyltransferase, EC 2.1.1.41
   S-Adenosylmethionine + Zymosterol → Adenosylhomocysteine + H+, proton + Fecosterol  (chloroplast)
   Genes: Potri.015G088400 or Potri.003G102400 or Potri.003G102600 or Potri.007G123500 or Potri.010G052100 or Potri.010G185000 or Potri.001G131400 or Potri.008G181800 or Potri.001G263700 or Potri.009G058600 or Potri.016G056001 or Potri.006G050500
   Note: Evidence and GPR from Uniprot or BRENDA

Genes: lcl_NC_048433.1_prot_XP_034678878.1_297, lcl_NC_048448.1_prot_XP_034677011.1_249, Potri.015G088400, Potri.003G102400, Potri.003G102600, Potri.007G123500, Potri.010G052100, Potri.010G185000, Potri.001G131400, Potri.008G181800, Potri.001G263700, Potri.009G058600, Potri.016G056001, Potri.006G050500, Potri.008G084800, Potri.010G170000